. (ModelSEED/MicrobiomeNotebooks), a genome-scale metabolic model of Clostridium sporogenes ATCC 15579: subsystems with one or two reactions
The model file names no subsystems; reactions are grouped by the subsystem or pathway that their identifiers have in BiGG, VMH, KEGG or MetaCyc, so a group may be only a fragment of its pathway.

- H2O + Isochorismate => Pyruvate + 2,3-Dihydroxy-2,3-dihydrobenzoate in the cytosol. Isochorismate pyruvate-hydrolase (EC 3.3.2.1), encoded by IBJDOL_04365.
- NAD + 2,3-Dihydroxy-2,3-dihydrobenzoate => NADH + H+ + 2,3-Dihydroxybenzoate in the cytosol. 2,3-dihydro-2,3-dihydroxybenzoate:NAD+ oxidoreductase (EC 1.3.1.28), encoded by IBJDOL_06605.
Subsystem: Biosynthesis of siderophore group nonribosomal peptides

- NADPH + H+ + Acetoacetyl-CoA => NADP + (S)-3-Hydroxybutyryl-CoA in the cytosol. (S)-3-Hydroxybutanoyl-CoA:NADP+ oxidoreductase (EC 1.1.1.157), encoded by IBJDOL_16420.
- H+ + 4-Carboxymuconolactone => CO2 + 3-oxoadipate-enol-lactone in the cytosol. 4-Carboxymuconolactone carboxy-lyase (EC 4.1.1.44), encoded by IBJDOL_09370 or IBJDOL_10250.
Subsystem: Benzoate degradation

- S-Ribosylhomocysteine => Homocysteine + 4-5-dihydroxy-2-3-pentanedione in the cytosol. S-ribosylhomocysteine lyase (EC 4.4.1.21), encoded by IBJDOL_03975.
Subsystem: S-adenosyl-L-methionine cycle I

- H2O + PPi => 2 Phosphate + H+ in the cytosol. diphosphate phosphohydrolase (EC 3.6.1.1), encoded by IBJDOL_13270.
Subsystem: (aminomethyl)phosphonate degradation

- ATP + Acetate <=> ADP + Acetylphosphate in the cytosol. ATP:acetate phosphotransferase (EC 2.7.2.1, 2.7.2.15), encoded by IBJDOL_12420.
- Phosphate + Acetyl-CoA <=> CoA + Acetylphosphate in the cytosol. acetyl-CoA:phosphate acetyltransferase (EC 2.3.1.8), encoded by IBJDOL_12425.
Subsystem: Taurine and hypotaurine metabolism

- UDP-N-acetyl-D-mannosamine + Undecaprenyl diphospho N-acetyl-glucosamine <=> UDP + N-Acetyl-beta-D-mannosaminyl-1,4-N-acetyl-D- glucosaminyldiphosphoundecaprenol in the cytosol. UDP-N-acetyl-D-mannosamine:N-acetyl-beta-D-glucosaminyldiphosphoundecaprenol beta-1,4-N-acetylmannosaminyltransferase (EC 2.4.1.187), encoded by IBJDOL_15825.
Subsystem: poly(ribitol phosphate) wall teichoic acid biosynthesis I (B. subtilis)

- Pyruvate + L-Aspartate4-semialdehyde => 2 H2O + H+ + Dihydrodipicolinate in the cytosol. L-Aspartate-4-semialdehyde hydro-lyase (adding pyruvate and cyclizing) (EC 4.2.1.52), encoded by IBJDOL_16185.
Subsystem: L-lysine biosynthesis I

- Glycerol [cytosol] <=> Glycerol [extracellular]. glycerol transport in/out via diffusion reversible, encoded by IBJDOL_13945.
Subsystem: glycerol degradation I

- Sedoheptulose 1,7-bisphosphate <=> Glycerone-phosphate + D-Erythrose4-phosphate in the cytosol. Sedoheptulose 1,7-bisphosphate D-glyceraldehyde-3-phosphate-lyase (EC 4.1.2.-, 4.1.2.13), encoded by IBJDOL_01105.
- D-fructose-6-phosphate + Glyceraldehyde3-phosphate <=> D-Xylulose5-phosphate + D-Erythrose4-phosphate in the cytosol. D-Fructose 6-phosphate:D-glyceraldehyde-3-phosphate glycolaldehyde transferase (EC 2.2.1.1), encoded by IBJDOL_17575 or IBJDOL_17580 or IBJDOL_17575 or IBJDOL_17580.
Subsystem: Carbon fixation in photosynthetic organisms

- ATP + Lipoate => PPi + Lipoyl-AMP in the cytosol. ATP:lipoate adenylyltransferase (EC 2.7.7.63), encoded by IBJDOL_03880 or IBJDOL_07205 or IBJDOL_08795.
- ATP + (R)-Lipoic acid => PPi + Lipoyl-AMP in the cytosol. ATP:lipoate adenylyltransferase (EC 2.7.7.63), encoded by IBJDOL_03880 or IBJDOL_07205 or IBJDOL_08795.
Subsystem: Lipoic acid metabolism

- HCN + H2S2O3 <=> H+ + Sulfite + Thiocyanate in the cytosol. thiosulfate:cyanide sulfurtranserase (EC 2.8.1.1), encoded by IBJDOL_04355 or IBJDOL_06105 or IBJDOL_13150.
- 3-phosphoadenylylsulfate + trdrd => Adenosine 3-5-bisphosphate + H+ + Sulfite + trdox in the cytosol. adenosine 3',5'-bisphosphate,sulfite:oxidized-thioredoxin oxidoreductase (3'-phosphoadenosine-5'-phosphosulfate -forming) (EC 1.8.4.8), encoded by IBJDOL_06705 or IBJDOL_09350 or IBJDOL_17805.
Subsystem: Sulfur metabolism

- O2 + H2O2 => 2 H+ + 2 O2- in the cytosol. Superoxide:superoxide oxidoreductase (EC 1.15.1.1), encoded by IBJDOL_02875 or IBJDOL_11865 or IBJDOL_17680 or IBJDOL_02875.
Subsystem: superoxide radicals degradation

- H2O + GTP => Formate + H+ + 7,8-Dihydroneopterin 3'-triphosphate in the cytosol. GTP 7,8-8,9-dihydrolase (EC 3.5.4.16), encoded by IBJDOL_08410.
Subsystem: superpathway of chorismate metabolism

- 2-Oxoglutarate + L-Tyrosine <=> L-Glutamate + p-hydroxyphenylpyruvate in the cytosol. L-Tyrosine:2-oxoglutarate aminotransferase (EC 2.6.1.1, 2.6.1.5, 2.6.1.57), encoded by IBJDOL_02560 or IBJDOL_04560 or IBJDOL_04655 or IBJDOL_04895 or IBJDOL_05420 or IBJDOL_05800 or IBJDOL_09265 or IBJDOL_10415 or IBJDOL_10425 or IBJDOL_10525 or IBJDOL_12120 or IBJDOL_15435 or IBJDOL_16195 or IBJDOL_05420 or IBJDOL_08480.
Subsystem: Ubiquinone and other terpenoid-quinone biosynthesis

- Isopentenyldiphosphate + Farnesyldiphosphate => PPi + H+ + trans,trans,cis-Geranylgeranyl diphosphate in the cytosol. Farnesyl diphosphate:Isopentenyl diphosphate farnesyl cistransferase (EC 2.5.1.-), encoded by IBJDOL_07120 or IBJDOL_12275.
Subsystem: rubber biosynthesis

- Phosphoenolpyruvate + Glycerone <=> Pyruvate + Glycerone-phosphate in the cytosol. Phosphoenolpyruvate:glycerone phosphotransferase (EC 2.7.1.121), encoded by IBJDOL_12115.
Subsystem: glycerol degradation V

- H2O + Cys-Gly <=> Glycine + L-Cysteine in the cytosol. L-cysteinylglycine dipeptidase (EC 3.4.11.1, 3.4.11.2, 3.4.11.23), encoded by IBJDOL_01905 or IBJDOL_10510 or IBJDOL_01015 or IBJDOL_01205 or IBJDOL_13095 or IBJDOL_14015 or IBJDOL_07510 or IBJDOL_11610 or IBJDOL_14370 or IBJDOL_11075 or IBJDOL_17405.
Subsystem: Glutathione metabolism

- S-Adenosyl-L-methionine + UroporphyrinogenIII <=> S-Adenosyl-homocysteine + H+ + Precorrin 1 in the cytosol. S-adenosyl-L-methionine:uroporphyrinogen-III C-methyltransferase (EC 2.1.1.107), encoded by IBJDOL_04925.
- S-Adenosyl-L-methionine + Precorrin 1 <=> S-Adenosyl-homocysteine + Precorrin 2 in the cytosol. S-adenosyl-L-methionine:precorrin-1 C-methyltransferase (EC 2.1.1.107), encoded by IBJDOL_04925.
Subsystem: adenosylcobalamin biosynthesis II (aerobic)

- L-Alanine <=> D-Alanine in the cytosol. alanine racemase (EC 5.1.1.1), encoded by IBJDOL_01615 or IBJDOL_08950 or IBJDOL_17595.
- ATP + 2 D-Alanine => ADP + Phosphate + H+ + Ala-Ala in the cytosol. D-AlanineD-Alanine ligase (ADP-forming) (EC 6.3.2.4), encoded by IBJDOL_02510.
Subsystem: D-Alanine metabolism

- H+ + L-Tyrosine => CO2 + Tyramine in the cytosol. L-tyrosine carboxy-lyase (tyramine-forming) (EC 4.1.1.25, 4.1.1.28), encoded by IBJDOL_14690.
- H+ + 5-Carboxy-2-oxohept-3-enedioate => CO2 + 2-Hydroxyhepta-2,4-dienedioate in the cytosol. 5-Oxopent-3-ene-1,2,5-tricarboxylate carboxy-lyase (EC 4.1.1.68), encoded by IBJDOL_11735.
Subsystem: Tyrosine metabolism

- D-Lactate + Ubiquinone-8 => Pyruvate + Ubiquinol-8 in the cytosol. D-lactate dehydrogenase (EC 1.1.-.-, 1.1.2.4, 1.1.5.-), encoded by IBJDOL_16905 or IBJDOL_16910.
Subsystem: superpathway of methylglyoxal degradation

- NAD + CoA + ACTN <=> NADH + Acetyl-CoA + H+ + Acetaldehyde in the cytosol. acetyl-CoA:acetoin O-acetyltransferase (EC 2.3.1.190), encoded by IBJDOL_08770 and IBJDOL_08775.
Subsystem: acetoin degradation

- Isopentenyldiphosphate + Geranylgeranyl diphosphate => PPi + H+ + pendp in the cytosol. geranylgeranyl-diphosphate:isopentenyl-diphosphate transtransferase (EC 2.5.1.81), encoded by IBJDOL_02070.
Subsystem: ophiobolin F biosynthesis

- UDP-N-acetylglucosamine + Undecaprenylphosphate <=> UMP + Undecaprenyl diphospho N-acetyl-glucosamine in the cytosol. UDP-N-acetyl-D-glucosamine:undecaprenyl-phosphate N-acetyl-D-glucosamine phosphotransferase (EC 2.7.8.33), encoded by IBJDOL_00860.
Subsystem: enterobacterial common antigen biosynthesis

- H2O + ATP + Selenide => Phosphate + AMP + 2 H+ + Selenophosphate in the cytosol. ATP:selenide, water phosphotransferase (EC 2.7.9.3), encoded by IBJDOL_14925 or IBJDOL_14930.
Subsystem: Selenocompound metabolism

- Acetyl-CoA + Butyryl-CoA <=> CoA + 3-Oxohexanoyl-CoA in the cytosol. butanoyl-CoA:acetyl-CoA C-butanoyltransferase (EC 2.3.1.16, 2.3.1.9), encoded by IBJDOL_16415.
Subsystem: Fatty acid elongation

- ATP + CoA + ocdca => PPi + AMP + H+ + strcoa in the cytosol. acyl-coenzyme A ligase (EC 6.2.1.3), encoded by IBJDOL_12990.
- ATP + CoA + Myristic acid => PPi + AMP + H+ + Myristoyl-CoA in the cytosol. acyl-coenzyme A ligase (EC 6.2.1.3), encoded by IBJDOL_12990.
Subsystem: long-chain fatty acid activation

- H2O + 4-Nitrophenyl phosphate => Phosphate + PNP in the cytosol. 4-Nitrophenyl phosphate phosphohydrolase (EC 3.1.3.1, 3.1.3.2, 3.1.3.41), encoded by IBJDOL_03230 or IBJDOL_14340.
Subsystem: Aminobenzoate degradation

- S-Dihydroorotate + Ubiquinone-8 => Orotate + Ubiquinol-8 in the cytosol. (S)-dihydroorotate:quinone oxidoreductase (EC 1.3.3.1, 1.3.5.2), encoded by IBJDOL_16595.
Subsystem: superpathway of histidine, purine, and pyrimidine biosynthesis

- UDP-N-acetylglucosamine + H+ + HMA => UDP-3-O-(beta-hydroxymyristoyl)-N-acetylglucosamine + ACP in the cytosol. (R)-3-Hydroxytetradecanoly-[acyl-carrier-protein]:UDP-N-acetyl-glucosamine 3-O-(3-hydroxytetradecanoyl)transferase (EC 2.3.1.129), encoded by IBJDOL_12400 or IBJDOL_12985 or IBJDOL_13015 or IBJDOL_18780.
Subsystem: Lipopolysaccharide biosynthesis

- ATP + Decanoate + ACP => PPi + AMP + H+ + Decanoyl-ACP in the cytosol. acyl-[acyl-carrier-protein] synthetase  (n-C10:0) (EC 6.2.1.20), encoded by IBJDOL_12400 or IBJDOL_12985 or IBJDOL_13015 or IBJDOL_18780.
Subsystem: 9-decynoate biosynthesis

- ATP + Sedoheptulose7-phosphate => ADP + H+ + Sedoheptulose 1,7-bisphosphate in the cytosol. ATP:Sedoheptulose 7-phosphate 1-phosphotransferase (EC 2.7.1.11), encoded by IBJDOL_17470.
Subsystem: sedoheptulose bisphosphate bypass

- Glyceraldehyde3-phosphate => Phosphate + enolaldehyde in the cytosol. RXN-8075, encoded by IBJDOL_01280.
Subsystem: lactate biosynthesis (archaea)

- 1-deoxy-D-xylulose5-phosphate + Iminoglycine + C-terminal Gly-NH-CH(2)-C(O)SH residue => 2 H2O + H+ + (2R,5Z)-4-methyl-5-[2-(phosphonatooxy)ethylidene]-2,5-dihydro-1,3-thiazole-2-carboxylate + C-terminal Gly-Gly residue in the cytosol. thiazole synthase (EC 2.8.1.10), encoded by IBJDOL_11100.
- ATP + C-terminal Gly-Gly residue => PPi + Adenylated-ThiS-Proteins in the cytosol. ATP:[ThiS] adenylyltransferase (EC 2.7.7.73, 2.7.7.M15), encoded by IBJDOL_11095.
Subsystem: thiazole biosynthesis II (aerobic bacteria)

- CTP + Mo-molybdopterin <=> PPi + MCD in the cytosol. molybdenum cofactor cytidylyltransferase (EC 2.7.7.76), encoded by IBJDOL_14495.
Subsystem: cytidylyl molybdenum cofactor biosynthesis

- H2O + CO + 2 Oxidizedferredoxin <=> CO2 + 3 H+ + 2 Reducedferredoxin in the cytosol. [c0] (EC 1.2.7.4), encoded by IBJDOL_07140 or IBJDOL_11545.
Subsystem: reductive acetyl coenzyme A pathway I (homoacetogenic bacteria)

- NAD + CoA + Pyruvate => NADH + CO2 + Acetyl-CoA in the cytosol. pyruvate:NAD+ 2-oxidoreductase (CoA-acetylating) (EC 1.2.1.-, 1.2.1.M10, 1.2.4.1), encoded by IBJDOL_03875.
Subsystem: pyruvate fermentation to acetate and lactate I

- H2O + H+ + 5-Methylthioadenosine <=> NH3 + 5'-Deoxy-5'-methylthioinosine in the cytosol. S-methyl-5'-thioadenosine amidohydrolase (EC 3.5.4.31), encoded by IBJDOL_11325 or IBJDOL_11325.
Subsystem: S-methyl-5'-thioadenosine degradation III

- H2O [cytosol] + ATP [cytosol] + tungstate [extracellular] => ADP [cytosol] + Phosphate [cytosol] + H+ [cytosol] + tungstate [cytosol]. tungstate transport via ABC system (periplasm) (EC 7.3.2.g), encoded by IBJDOL_10025 and IBJDOL_10035 and IBJDOL_10030.
Subsystem: bis(tungstenpterin) cofactor biosynthesis

- ADP [cytosol] + Phosphate [cytosol] + 4 H+ [extracellular] <=> H2O [cytosol] + ATP [cytosol] + 3 H+ [cytosol]. F(1)-ATPase (EC 3.6.3.14, 7.1.2.2), encoded by IBJDOL_13220 or IBJDOL_13230 or IBJDOL_13240 or IBJDOL_13235 or IBJDOL_13225 or IBJDOL_13210 or IBJDOL_13215 or IBJDOL_13205 or IBJDOL_13200.
Subsystem: ATP biosynthesis

- 2 H+ + 4-Amino-2-methyl-5-diphosphomethylpyrimidine + (2R,5Z)-4-methyl-5-[2-(phosphonatooxy)ethylidene]-2,5-dihydro-1,3-thiazole-2-carboxylate => CO2 + PPi + Thiamine phosphate in the cytosol. thiamin phosphate synthase (EC 2.5.1.3), encoded by IBJDOL_02485.
Subsystem: thiamine diphosphate biosynthesis I (E. coli)

- H+ + Molybdopterin + Mo-molybdopterin <=> H2O + bis(molybdenum cofactor) in the cytosol. [c0], encoded by IBJDOL_14490.
- 2 GTP + bis(molybdenum cofactor) <=> 2 PPi + bis(guanylyl molybdopterin) cofactor in the cytosol. [c0] (EC 2.7.7.77), encoded by IBJDOL_14490.
Subsystem: bis(guanylyl molybdenum cofactor) biosynthesis

- NADPH + S-Adenosyl-L-methionine + L-Tyrosine => NADP + L-Methionine + p-Cresol + 5'-Deoxyadenosine + Iminoglycine in the cytosol. [c0] (EC 4.1.99.19), encoded by IBJDOL_11105.
Subsystem: thiazole biosynthesis I (facultative anaerobic bacteria)

- GTP + Mo-molybdopterin <=> PPi + MGD in the cytosol. MobA (EC 2.7.7.77), encoded by IBJDOL_14490.
Subsystem: guanylyl molybdenum cofactor biosynthesis

- H2O + 1-Hydroxy-2-methyl-2-butenyl 4-diphosphate + Oxidized-flavodoxins <=> 2 H+ + 2-C-methyl-D-erythritol2-4-cyclodiphosphate + Reduced-flavodoxins in the cytosol. [c0] (EC 1.17.7.3), encoded by IBJDOL_12250.
Subsystem: methylerythritol phosphate pathway I

- H2O + NAD + Glyceraldehyde3-phosphate => NADH + 2 H+ + 3-Phosphoglycerate in the cytosol. RXN-3443 (EC 1.2.1.3), encoded by IBJDOL_05915.
Subsystem: Entner-Doudoroff pathway III (semi-phosphorylative)

- NADP + Red-Thioredoxin <=> NADPH + H+ + Ox-Thioredoxin in the cytosol. NADPH-thioredoxin reductase (EC 1.8.1.9), encoded by IBJDOL_06680 or IBJDOL_06700 or IBJDOL_17800.
Subsystem: thioredoxin pathway

- 4-(beta-D-ribofuranosyl)-N-succinylaminobenzene 5'-phosphate <=> Fumarate + (1S)-1-(4-aminophenyl)-1,4-anhydro-5-O-phosphonato-D-ribitol in the cytosol. [c0] (EC 4.3.2.-), encoded by IBJDOL_12105.
- (1S)-1-(4-aminophenyl)-1,4-anhydro-5-O-phosphonato-D-ribitol + [1-(2-amino-7-methyl-4-oxo-7,8-dihydro-3H-pteridin-6-yl)]ethyl diphosphate => PPi + [1-(2-amino-7-methyl-4-oxo-7,8-dihydro-3H-pteridin-6-yl)]ethyl-4-(beta-D-ribofuranosyl)aminobenzene 5'-phosphate in the cytosol. [c0], encoded by IBJDOL_02880.
Subsystem: tetrahydromethanopterin biosynthesis

- L-Cysteine + Sulfur-Carrier-Proteins-ThiI => L-Alanine + C15812 in the cytosol. cysteine:[ThiI sulfur-carrier protein]-L-cysteine sulfurtransferase desulfurase, encoded by IBJDOL_02005 or IBJDOL_06285 or IBJDOL_12910 or IBJDOL_17645 or IBJDOL_18985.
Subsystem: thiazole component of thiamine diphosphate biosynthesis I

- H2O + 3-Methyl-2-oxobutanoate + 5,10-Methylenetetrahydromethanopterin <=> 2-Dehydropantoate + H4MPT in the cytosol. [c0] (EC 2.1.2.11), encoded by IBJDOL_02375.
Subsystem: phosphopantothenate biosynthesis III (archaebacteria)

- 2-Oxo-6-aminocaproate => H2O + H+ + delta1-Piperideine-2-carboxylate in the cytosol. 6-Amino-2-oxohexanoate cyclation, no gene assigned.
- H2O + NADP + 2-Aminoadipate 6-semialdehyde => NADPH + 2 H+ + L-2-Aminoadipate in the cytosol. L-2-Aminoadipate-6-semialdehyde:NADP+ 6-oxidoreductase (EC 1.2.1.31), no gene assigned.
Subsystem: Lysine degradation

- 2-Amino-3-carboxymuconate semialdehyde => H2O + Quinolinate in the cytosol. rxn02989, no gene assigned.
Subsystem: Tryptophan metabolism

- H+ + L-2-Amino-acetoacetate => CO2 + Aminoacetone in the cytosol. L-2-amino-3-oxobutanoate decarboxylation (spontaneous), no gene assigned.
Subsystem: aminopropanol phosphate biosynthesis II

- H2O2 + 2-Oxo-6-aminocaproate => H2O + CO2 + 5-Aminopentanoate in the cytosol. RXN-8243, no gene assigned.
Subsystem: L-lysine degradation VII

- Sulfoacetaldehyde + L-Cysteine => 2-(sulfomethyl)thiazolidine-4-carboxylic acid + H2O in the cytosol. sulfomethyl thiazolidine synthase, no gene assigned.
- sulfoethylcysteine + H2O => NH3 + Pyruvate + CoM in the cytosol. coenzyme M synthase, no gene assigned.
Subsystem: coenzyme M biosynthesis I

- Inositol 3-phosphate + 5'-O-[({[(2S)-2,3-bis{[(3R,7R,11R)-3,7,11,15-tetramethylhexadecyl]oxy}propoxy]phosphinato}oxy)phosphinato]cytidine => CMP + H+ + (2S)-2,3-bis{[(3R,7R,11R)-3,7,11,15-tetramethylhexadecyl]oxy}propyl (1S,2R,3S,4S,5R,6R)-2,3,4,6-tetrahydroxy-5-(phosphonatooxy)cyclohexyl phosphate in the cytosol. rxn44994_c0 (EC 2.7.8.39), no gene assigned.
- H2O + (2S)-2,3-bis{[(3R,7R,11R)-3,7,11,15-tetramethylhexadecyl]oxy}propyl (1S,2R,3S,4S,5R,6R)-2,3,4,6-tetrahydroxy-5-(phosphonatooxy)cyclohexyl phosphate => Phosphate + 2,3-O-diphytanyl-sn-glycero-1-phospho-myo-inositol in the cytosol. rxn47256_c0, no gene assigned.
Subsystem: archaetidylinositol biosynthesis